# Cardiolipin Biosynthesis CL(20:2(11Z,14Z)/22:5(7Z,10Z,13Z,16Z,19Z)/22:5(4Z,7Z,10Z,13Z,16Z)/18:0) (SMP0341614)

Organism: Mus musculus
Category: Metabolite Pathway / Metabolic

## Summary
Cardiolipin (CL) is an important component of the inner mitochondrial membrane where it constitutes about 20% of the total lipid composition. It is essential for the optimal function of numerous enzymes that are involved in mitochondrial energy metabolism (Wikipedia). Cardiolipin biosynthesis occurs mainly in the mitochondria, but there also exists an alternative synthesis route for CDP-diacylglycerol that takes place in the endoplasmic reticulum. This second route may supplement this pathway. All membrane-localized enzymes are coloured dark green in the image. First, dihydroxyacetone phosphate (or glycerone phosphate) from glycolysis is used by the cytosolic enzyme glycerol-3-phosphate dehydrogenase [NAD(+)] to synthesize sn-glycerol 3-phosphate. Second, the mitochondrial outer membrane enzyme glycerol-3-phosphate acyltransferase esterifies an acyl-group to the sn-1 position of sn-glycerol 3-phosphate to form 1-acyl-sn-glycerol 3-phosphate (lysophosphatidic acid or LPA). Third, the enzyme 1-acyl-sn-glycerol-3-phosphate acyltransferase converts LPA into phosphatidic acid (PA or 1,2-diacyl-sn-glycerol 3-phosphate) by esterifying an acyl-group to the sn-2 position of the glycerol backbone. PA is then transferred to the inner mitochondrial membrane to continue cardiolipin synthesis. Fourth, magnesium-dependent phosphatidate cytidylyltransferase catalyzes the conversion of PA into CDP-diacylglycerol. Fifth, CDP-diacylglycerol--glycerol-3-phosphate 3-phosphatidyltransferase synthesizes phosphatidylglycerophosphate (PGP). Sixth, phosphatidylglycerophosphatase and protein-tyrosine phosphatase dephosphorylates PGP to form phosphatidylglycerol (PG). Last, cardiolipin synthase catalyzes the synthesis of cardiolipin by transferring a phosphatidyl group from a second CDP-diacylglycerol to PG. It requires a divalent metal cation cofactor.

## Reactions among these elements
1. Dihydroxyacetone phosphate + NADH => Glycerol 3-phosphate + NAD; catalysed by Glycerol-3-phosphate dehydrogenase [NAD(+)], cytoplasmic (Gpd1)
2. Eicosadienoyl-CoA + Glycerol 3-phosphate => Coenzyme A + LysoPA(20:2(11Z,14Z)/0:0); catalysed by Glycerol-3-phosphate acyltransferase (Gpam)
3. LysoPA(20:2(11Z,14Z)/0:0) + Clupanodonoyl-CoA => Coenzyme A + PA(20:2(11Z,14Z)/22:5(7Z,10Z,13Z,16Z,19Z)); catalysed by 1-Acyl-sn-glycerol-3-phosphate acyltransferase epsilon

## Proteins
Glycerol-3-phosphate dehydrogenase [NAD(+)], cytoplasmic (Gpd1, P13707); Glycerol-3-phosphate dehydrogenase [NAD(+)], cytoplasmic (Gpd1, Q5DTS5); 1-Acyl-sn-glycerol-3-phosphate acyltransferase epsilon (Agpat5, Q9D1E8); 1-acyl-sn-glycerol-3-phosphate acyltransferase epsilon (Agpat5, Q8CGN6); Phosphatidate cytidylyltransferase 2 (Cds2, Q99L43); Phosphatidate cytidylyltransferase 2 (Cds2, Q6NSU1); CDP-diacylglycerol--glycerol-3-phosphate 3-phosphatidyltransferase, mitochondrial (Pgs1, Q8BHF7); CDP-diacylglycerol--glycerol-3-phosphate 3-phosphatidyltransferase, mitochondrial (Pgs1, Q8R4R7); Phosphatidylglycerophosphatase and protein-tyrosine phosphatase 1 (Ptpmt1, Q66GT5); Phosphatidylglycerophosphatase and protein-tyrosine phosphatase 1 (Ptpmt1, Q9D622); Glycerol-3-phosphate acyltransferase; Cardiolipin synthase

## Genes in the diagram
Gpam, Crls1

## Metabolites
CDP-DG(22:5(4Z,7Z,10Z,13Z,16Z)/18:0); Clupanodonoyl-CoA; Coenzyme A; Cytidine monophosphate; Cytidine triphosphate; Dihydroxyacetone phosphate; Eicosadienoyl-CoA; Glycerol 3-phosphate; Hydrogen Ion; LysoPA(20:2(11Z,14Z)/0:0); NAD; NADH; PA(20:2(11Z,14Z)/22:5(7Z,10Z,13Z,16Z,19Z)); PG(16:0/16:0); Phosphate; Pyrophosphate; Water

## References
PMID 3027100, PMID 3755721, PMID 3015943, PMID 1721057, PMID 16682971, PMID 16141072